Sulfur metabolism in Homo sapiens
Subsystem of genericHuman2 (SysBioChalmers/LiverCellMetabolismSimulation), a genome-scale metabolic model of Homo sapiens. It holds 12 reactions and 11 genes.

reaction | equation | compartment | EC | gene rule | PMID
HMR_3861 | 3-sulfinoalanine + AKG => 3-sulfinylpyruvic acid + glutamate | cytosol | 2.6.1.1 | GOT1 | -
HMR_3851 | 3-sulfinylpyruvic acid + H2O => pyruvate + sulfite | cytosol | - | - | -
HMR_3866 | 3-sulfinylpyruvic acid + H2O => pyruvate + sulfite | mitochondrion | - | - | -
Histamine N-Methyltransferase | SAM + THF => 5-methyl-THF + SAH | cytosol | 2.1.1.8 | HNMT | -
HMR_4187 | H2O + PAPS => adenylyl sulfate + Pi | cytosol | 3.1.3.7 | BPNT2 or BPNT1 | -
HMR_4188 | PAPS <=> activated sulphur + PAP | cytosol | - | - | -
HMR_4084 | H2O + PAP => AMP + Pi | cytosol | 3.1.3.7 | BPNT2 or BPNT1 | -
S-Adenosyl-L-Methionine:Sarcosine N-Methyltransferase | dimethylglycine + SAH => SAM + sarcosine | cytosol | 1.5.8.4 | SARDH or DMGDH | -
HMR_4840 | H2O + H2S2O3 => H2S + sulfate | cytosol | 1.1.1.50 | AKR1C4 | - Closed in the default model.
HMR_4842 | H+ + SAM => activated methyl group + SAH | cytosol | 1.2.1.5 | ALDH3B1 or ALDH3A1 or ALDH3B2 or ALDH1A3 | - Closed in the default model.
cysteineDesulfurase | cysteine + GSH => alanine + S-Sulfanylglutathione | cytosol | - | - | -
persulfideDioxygenase | H2O + O2 + S-Sulfanylglutathione => GSH + sulfite | cytosol | - | - | -

Genes: GOT1, HNMT, BPNT2, BPNT1, SARDH, DMGDH, AKR1C4, ALDH3B1, ALDH3A1, ALDH3B2, ALDH1A3